AGORA2 Escherichia coli 0 1304: Squalene and cholesterol synthesis
Organism: Escherichia coli 0 1304
4 reactions and 7 genes.

1. Diphosphomevalonate Decarboxylase, Cytosol (DPMVDc)
   (R)-5-Diphosphomevalonate + ATP => ADP + Carbon dioxide + Isopentenyl diphosphate + hydrogenphosphate  (cytosol)
   Genes: WP_000137640.1
   MetaNetX MNXR68753

2. Isopentenyl-Diphosphate D-Isomerase (IPDDI), EC 5.3.3.2
   Isopentenyl diphosphate <=> Dimethylallyl diphosphate  (cytosol)
   Genes: WP_001192814.1 or BD88_RS07535
   Rhea 23287; KEGG R01123; MetaNetX MNXR100796

3. (2E,6E)-farnesyl-diphosphate diphosphate-lyase(alpha-farnesene-forming) (FDPDPL)
   Farnesyl diphosphate <=> alpha-Farnesene + Diphosphate  (cytosol)
   Genes: BD88_RS10195 or WP_001297933.1

4. Mevalonate Kinase (ATP) Cytosol (MEVK1c)
   ATP + (R)-mevalonate => (R)-5-phosphonatomevalonate(3-) + ADP + proton  (cytosol)
   Genes: BD88_RS10065 or WP_001219315.1
   MetaNetX MNXR3507

Genes: WP_000137640.1, BD88_RS10195, WP_001297933.1, WP_001192814.1, BD88_RS07535, BD88_RS10065, WP_001219315.1